Path2Models BMID000000140378: Styrene degradation
Organism: Rhizobium leguminosarum bv. trifolii (strain WSM2304)
9 reactions and 24 genes.
The model assigns no subsystems; reactions are grouped by the KEGG pathway of their KEGG reaction, so a group may be only a fragment of its pathway. Arrows are two-way because the pipeline did not curate directions.

1. 4-Maleylacetoacetate cis-trans-isomerase, EC 5.2.1.2
   4-maleylacetoacetate ⇌ 4-fumarylacetoacetate(2-)  (intracellular)
   Genes: Rleg2_1409 or MetaCyc_GJB3_1428_MONOMER or MetaCyc_GJB3_2079_MONOMER

2. 4-fumarylacetoacetate fumarylhydrolase, EC 3.7.1.2
   H2O + 4-fumarylacetoacetate(2-) ⇌ H(+) + acetoacetate + fumarate(2-)  (intracellular)
   Genes: Rleg2_1408 or MetaCyc_GJB3_1427_MONOMER or MetaCyc_GJB3_2407_MONOMER

3. Homogentisate:oxygen 1,2-oxidoreductase (decyclizing), EC 1.13.11.5
   H(+) + 4-maleylacetoacetate ⇌ homogentisate + dioxygen  (intracellular)
   Genes: Rleg2_1407 or MetaCyc_GJB3_1426_MONOMER

4. R05404, EC 1.13.11.2
   H(+) + 2-Hydroxy-6-oxoocta-2,4,7-trienoate ⇌ dioxygen + 3-Vinylcatechol  (intracellular)
   Genes: Rleg2_4442

5. 2-phenylacetamide hydro-lyase (nitrile-forming), EC 4.2.1.84
   H2O + phenylacetonitrile ⇌ 2-phenylacetamide  (intracellular)
   Genes: Rleg2_2525 or Rleg2_2526 or Rleg2_4710 or Rleg2_4711

6. 2-phenylacetamide amidohydrolase, EC 3.5.1.4
   H(+) + H2O + 2-phenylacetamide ⇌ H(+) + NH4(+) + phenylacetate  (intracellular)
   Genes: Rleg2_6359

7. R05551, EC 3.5.1.4, 3.5.1.49
   H2O + acrylamide ⇌ acrylate + NH4(+)  (intracellular)
   Genes: Rleg2_6359 or MetaCyc_GJB3_5766_MONOMER or MetaCyc_GJB3_6427_MONOMER or MetaCyc_GJB3_6351_MONOMER or MetaCyc_GJB3_6412_MONOMER

8. Acrylonitrile aminohydrolase, EC 3.5.5.1, 3.5.5.5, 3.5.5.7
   H(+) + 2 H2O + acrylonitrile ⇌ H(+) + acrylate + NH4(+)  (intracellular)
   Genes: Rleg2_5009

9. acrylamide hydro-lyase, EC 4.2.1.66, 4.2.1.84
   H2O + acrylonitrile ⇌ acrylamide  (intracellular)
   Genes: Rleg2_2525 or Rleg2_2526 or Rleg2_4710 or Rleg2_4711 or MetaCyc_GJB3_4776_MONOMER or MetaCyc_GJB3_4778_MONOMER or MetaCyc_GJB3_2559_MONOMER or MetaCyc_GJB3_2560_MONOMER or MetaCyc_GJB3_4777_MONOMER